A KEGG organism pathway
Organism: Nocardioides sp. L-11A (Prokaryotes > Bacteria > Actinomycetota > Nocardioides)
Projected from a reference pathway through KEGG orthologs, so not all of it need apply to this organism.

Reaction sequence 1 (genes listed for only part of it)
Step 1: Catechol => cis,cis-Muconate. Catechol + Oxygen <=> cis,cis-Muconate (R00817, EC 1.13.11.1). Catalysed by catechol 1,2-dioxygenase: catA (QJ852_21290).
Step 2: cis,cis-Muconate <=> (S)-5-Oxo-2,5-dihydrofuran-2-acetate. Reaction R06989. No gene is listed for this step.
Step 3: (S)-5-Oxo-2,5-dihydrofuran-2-acetate <=> 2-Oxo-2,3-dihydrofuran-5-acetate (R06990, EC 5.3.3.4). Catalysed by muconolactone D-isomerase: catC (QJ852_21295).
Step 4: 2-Oxo-2,3-dihydrofuran-5-acetate => 3-Oxoadipate. 2-Oxo-2,3-dihydrofuran-5-acetate + H2O <=> 3-Oxoadipate (R02991, EC 3.1.1.24). Catalysed by 3-oxoadipate enol-lactonase: QJ852_08975; 3-oxoadipate enol-lactonase / 4-carboxymuconolactone decarboxylase: QJ852_17635, QJ852_21300.

Further reactions
* Cyclohexane-1-carboxylate => trans-4-Hydroxycyclohexanecarboxylate. Cyclohexane-1-carboxylate + 2 Reduced ferredoxin + Oxygen + 2 H+ <=> trans-4-Hydroxycyclohexanecarboxylate + 2 Oxidized ferredoxin + H2O (R13327, EC 1.14.15.40). Catalysed by 3-phenylpropionate/trans-cinnamate dioxygenase ferredoxin reductase component: QJ852_01110, QJ852_26075.
* 2-Hydroxymuconate semialdehyde => 2-Hydroxy-2,4-pentadienoate. 2-Hydroxy-2,4-pentadienoate + Formate <=> 2-Hydroxymuconate semialdehyde + H2O (R02604, EC 3.7.1.9). Catalysed by 2-hydroxymuconate-semialdehyde hydrolase: QJ852_18050.
* 2-Hydroxy-2,4-pentadienoate => 4-Hydroxy-2-oxopentanoate. 2-Hydroxy-2,4-pentadienoate + H2O <=> 4-Hydroxy-2-oxopentanoate (R02601, EC 4.2.1.80). Catalysed by 2-keto-4-pentenoate hydratase: QJ852_03130, QJ852_26845.
* 4-Hydroxy-2-oxopentanoate => Acetaldehyde + Pyruvate. Acetaldehyde + Pyruvate <=> 4-Hydroxy-2-oxopentanoate (R00750, EC 4.1.3.39). Catalysed by 4-hydroxy 2-oxovalerate aldolase: dmpG (QJ852_03140).
* Acetaldehyde <=> Acetyl-CoA. Acetaldehyde + CoA + NAD+ <=> Acetyl-CoA + NADH + H+ (R00228, EC 1.2.1.10). Catalysed by acetaldehyde dehydrogenase: QJ852_03135.
* 2-Hydroxymuconate semialdehyde => 2-Hydroxymuconate. 2-Hydroxymuconate semialdehyde + NAD+ + H2O <=> 2-Hydroxymuconate + NADH + H+ (R02762, EC 1.2.1.85). Catalysed by aminomuconate-semialdehyde/2-hydroxymuconate-6-semialdehyde dehydrogenase: QJ852_11485.
* gamma-Oxalocrotonate => 2-Hydroxy-2,4-pentadienoate. gamma-Oxalocrotonate <=> 2-Hydroxy-2,4-pentadienoate + CO2 (R02602, EC 4.1.1.77). Catalysed by 2-oxo-3-hexenedioate decarboxylase: QJ852_11490.
* 2-Maleylacetate => 3-Oxoadipate. 3-Oxoadipate + NAD+ <=> 2-Maleylacetate + NADH + H+ (R02988, EC 1.3.1.32). Catalysed by maleylacetate reductase: QJ852_10200.
* 3-Oxoadipate => 3-Oxoadipyl-CoA. Succinyl-CoA + 3-Oxoadipate <=> Succinate + 3-Oxoadipyl-CoA (R02990, EC 2.8.3.6). Catalysed by 3-oxoadipate CoA-transferase, alpha subunit: QJ852_21255; 3-oxoadipate CoA-transferase, beta subunit: QJ852_21250.
* 3-Oxoadipyl-CoA => Succinyl-CoA + Acetyl-CoA. Succinyl-CoA + Acetyl-CoA <=> CoA + 3-Oxoadipyl-CoA (R00829, EC 2.3.1.16). Catalysed by acetyl-CoA acyltransferase: QJ852_00540, QJ852_00670, QJ852_05010, QJ852_13120, QJ852_14450.
* 2-Maleylacetate => 3-Oxoadipate. 3-Oxoadipate + NADP+ <=> 2-Maleylacetate + NADPH + H+ (R02989, EC 1.3.1.32). Catalysed by maleylacetate reductase: QJ852_10200.
* 3,4-Dihydroxybenzoate => 3-Carboxy-cis,cis-muconate. 3,4-Dihydroxybenzoate + Oxygen <=> 3-Carboxy-cis,cis-muconate (R01631, EC 1.13.11.3). Catalysed by protocatechuate 3,4-dioxygenase, alpha subunit: pcaG (QJ852_17645); protocatechuate 3,4-dioxygenase, beta subunit: pcaH (QJ852_17650).
* 3-Carboxy-cis,cis-muconate => 2-Carboxy-2,5-dihydro-5-oxofuran-2-acetate. 2-Carboxy-2,5-dihydro-5-oxofuran-2-acetate <=> 3-Carboxy-cis,cis-muconate (R03307, EC 5.5.1.2). Catalysed by 3-carboxy-cis,cis-muconate cycloisomerase: QJ852_17640.
* 2-Carboxy-2,5-dihydro-5-oxofuran-2-acetate <=> 2-Oxo-2,3-dihydrofuran-5-acetate. 2-Carboxy-2,5-dihydro-5-oxofuran-2-acetate <=> 2-Oxo-2,3-dihydrofuran-5-acetate + CO2 (R03470, EC 4.1.1.44). Catalysed by 4-carboxymuconolactone decarboxylase: QJ852_00195, pcaC (QJ852_17630), QJ852_22430, QJ852_24670, QJ852_25915, QJ852_27070; 3-oxoadipate enol-lactonase / 4-carboxymuconolactone decarboxylase: QJ852_17635, QJ852_21300.
* 4-Hydroxybenzoate <=> 3,4-Dihydroxybenzoate. 4-Hydroxybenzoate + Oxygen + NADPH + H+ <=> 3,4-Dihydroxybenzoate + NADP+ + H2O (R01298, EC 1.14.13.2). Catalysed by p-hydroxybenzoate 3-monooxygenase: QJ852_17625.
* 3-Hydroxypimeloyl-CoA => 3-Oxopimeloyl-CoA. 3-Hydroxypimeloyl-CoA + NAD+ <=> 3-Oxopimeloyl-CoA + NADH + H+ (R05305, EC 1.1.1.35). Catalysed by 3-hydroxyacyl-CoA dehydrogenase / enoyl-CoA hydratase / 3-hydroxybutyryl-CoA epimerase: QJ852_00805.
* 3-Oxopimeloyl-CoA => Glutaryl-CoA. 3-Oxopimeloyl-CoA + CoA <=> Glutaryl-CoA + Acetyl-CoA (R05586, EC 2.3.1.16). Catalysed by acetyl-CoA acyltransferase: QJ852_00540, QJ852_00670, QJ852_05010, QJ852_13120, QJ852_14450.
* Glutaryl-CoA => Crotonoyl-CoA. Glutaryl-CoA + Electron-transferring flavoprotein <=> Crotonoyl-CoA + Reduced electron-transferring flavoprotein + CO2 (R02488, EC 1.3.8.6). Catalysed by glutaryl-CoA dehydrogenase: QJ852_18010, QJ852_21870.
* Crotonoyl-CoA => (S)-3-Hydroxybutanoyl-CoA. (S)-3-Hydroxybutanoyl-CoA <=> Crotonoyl-CoA + H2O (R03026, EC 4.2.1.17). Catalysed by enoyl-CoA hydratase: QJ852_10380, QJ852_18405, QJ852_21510; 3-hydroxyacyl-CoA dehydrogenase / enoyl-CoA hydratase / 3-hydroxybutyryl-CoA epimerase: QJ852_00805.
* (S)-3-Hydroxybutanoyl-CoA => Acetoacetyl-CoA. (S)-3-Hydroxybutanoyl-CoA + NADP+ <=> Acetoacetyl-CoA + NADPH + H+ (R01976, EC 1.1.1.157). Catalysed by 3-hydroxybutyryl-CoA dehydrogenase: QJ852_03015, QJ852_16920.
* Acetoacetyl-CoA => Acetyl-CoA. 2 Acetyl-CoA <=> CoA + Acetoacetyl-CoA (R00238, EC 2.3.1.16, 2.3.1.9). Catalysed by acetyl-CoA C-acetyltransferase: QJ852_00800, QJ852_02000, QJ852_11680, QJ852_13160, QJ852_15355, QJ852_16825, QJ852_19340, QJ852_21835, QJ852_24660, QJ852_24920; acetyl-CoA acyltransferase: QJ852_00540, QJ852_00670, QJ852_05010, QJ852_13120, QJ852_14450.
* 2,3-Dihydroxybenzoate => 3-Carboxy-2-hydroxymuconate semialdehyde. 2,3-Dihydroxybenzoate + Oxygen <=> 3-Carboxy-2-hydroxymuconate semialdehyde (R01507, EC 1.13.11.14). Catalysed by 2,3-dihydroxy-p-cumate/2,3-dihydroxybenzoate 3,4-dioxygenase: QJ852_02490.

This pathway is Benzoate degradation - Nocardioides sp. L-11A.
KEGG pathway nocd00362
Class: Metabolism > Xenobiotics biodegradation and metabolism
